Pathway: Vancomycin resistance - Bifidobacterium animalis subsp. lactis BLC1
KEGG pathway bbc01502
Organism: Bifidobacterium animalis subsp. lactis BLC1 (Prokaryotes > Bacteria > Actinomycetota > Bifidobacterium)
Derived from the reference map by orthology, which does not show that the pathway is active here.
Class: Human Diseases > Drug resistance: antimicrobial

Vancomycin (VCM) is a glycopeptide antibiotic agent that inhibits the synthesis of peptidolgycan in the production of bacterial cell walls. It is active in most Gram-positive bacteria and acts by binding to the D-Ala-D-Ala C-terminus of pentapeptide, thus blocking the addition of subunits to the peptidoglycan backbone. The resistance to VCM was first described among enterococci in the late 1980s in Europe. Subsequently, vancomycin-resistant enteococci (VRE) have been observed in many countries. The genes encoding resistance are carried on plasmids that can tranfer themselves from cell to cell and on tranponsons that can jump from plamids to the chromosome. Up to now, at least six resistance operon types are characterized, namely VanA, VanB, VanC, VanD, VanE and VanG. The VanA and VanB operons are detected on plasmids or in the chromosome, whereas the rest are found in the chromosome. In addition, Streptomyces, which is non-pathogenic, non-glycopeptide-producing actinomycete, also shows high-level resistance to VCM. In Streptomyces, novel genes (vanK and vanJ) are characterized with no counterparts found in the resistance clusters of pathogenic bacteria. The expression of vancomycin resistance pathway is induced by the VanS-VanR two component system, and D-Ala-D-Lac or D-Ala-D-Ser dipsipeptides are formed in place of D-Ala-D-Ala dipeptide. Thus, VCM cannot bind to pentadepsipeptide[D-Lac] or pentadepsipeptide[D-Ser]. The D-Ala-D-Lac variation shows high levels of resistance to VCM, especially in VanA type, wheras the D-Ala-D-Ser variation shows low levels of resistance. The modified pepidoglycan can interact with cross-linking enzymes (PBPs), thus cell wall is successfully formed.

## Genes
* BLC1_0238: D-alanyl-alanine synthetase A [K01921; EC 6.3.2.4]
* BLC1_0560: alanine racemase [K01775; EC 5.1.1.1]
* BLC1_1164: UDP-N-acetylmuramoyl-tripeptide--D-alanyl-D-alanine ligase [K01929; EC 6.3.2.10]
* BLC1_1163: phospho-N-acetylmuramoyl-pentapeptide-transferas e [K01000; EC 2.7.8.13]
* BLC1_1160: UDP-N-acetylglucosamine--N-acetylmuramyl-(pentapeptide) pyrophosphoryl-undecaprenol N-acetylglucosamine transferase [K02563; EC 2.4.1.227]
